YL2 (AGStecher/OMM12-Resource): wax esters biosynthesis II
Organism: Bifidobacterium animalis
33 reactions and 4 genes.

1. Butanoate:CoA ligase (AMP-forming) (rxn00873_c0), EC 6.2.1.2, 6.2.1.3
   ATP + CoA + Butyrate → H+ + AMP + PPi + Butyryl-CoA  (cytosol)
   Genes: QQQ90106_1 or QQQ90218_1 or QQQ90768_1 or QQQ90980_1

2. Palmitate:CoA ligase (AMP-forming) (rxn00947_c0), EC 6.2.1.2, 6.2.1.3
   ATP + CoA + Palmitate → H+ + AMP + PPi + Palmitoyl-CoA  (cytosol)
   Genes: QQQ90106_1 or QQQ90218_1 or QQQ90768_1 or QQQ90980_1

3. FACOAL140(ISO) (rxn05247_c0), EC 6.2.1.2, 6.2.1.3
   ATP + CoA + fa1 → AMP + PPi + fa1coa  (cytosol)
   Genes: QQQ90106_1 or QQQ90218_1 or QQQ90768_1 or QQQ90980_1

4. FACOAL150(anteiso) (rxn05248_c0), EC 6.2.1.2, 6.2.1.3
   ATP + CoA + fa4 → AMP + PPi + fa4coa  (cytosol)
   Genes: QQQ90106_1 or QQQ90218_1 or QQQ90768_1 or QQQ90980_1

5. FACOAL150(ISO) (rxn05249_c0), EC 6.2.1.2, 6.2.1.3
   ATP + CoA + fa3 → AMP + PPi + fa3coa  (cytosol)
   Genes: QQQ90106_1 or QQQ90218_1 or QQQ90768_1 or QQQ90980_1

6. FACOAL160(ISO) (rxn05250_c0), EC 6.2.1.2, 6.2.1.3
   ATP + CoA + fa6 → AMP + PPi + fa6coa  (cytosol)
   Genes: QQQ90106_1 or QQQ90218_1 or QQQ90768_1 or QQQ90980_1

7. FACOAL170(anteiso) (rxn05251_c0), EC 6.2.1.2, 6.2.1.3
   ATP + CoA + fa12 → AMP + PPi + fa12coa  (cytosol)
   Genes: QQQ90106_1 or QQQ90218_1 or QQQ90768_1 or QQQ90980_1

8. FACOAL170(ISO) (rxn05252_c0), EC 6.2.1.2, 6.2.1.3
   ATP + CoA + fa11 → AMP + PPi + fa11coa  (cytosol)
   Genes: QQQ90106_1 or QQQ90218_1 or QQQ90768_1 or QQQ90980_1

9. acyl-coenzyme A ligase (rxn05736_c0), EC 6.2.1.2, 6.2.1.3
   ATP + CoA + Myristic acid → H+ + AMP + PPi + Myristoyl-CoA  (cytosol)
   Genes: QQQ90106_1 or QQQ90218_1 or QQQ90768_1 or QQQ90980_1

10. fatty-acid-CoA ligase (decanoate transport via vectoral Co-A coupling) (rxn08448_c0), EC 6.2.1.2, 6.2.1.3
   ATP [cytosol] + CoA [cytosol] + H+ [extracellular space] + Decanoate [extracellular space] → 2 H+ [cytosol] + AMP [cytosol] + PPi [cytosol] + Decanoyl-CoA [cytosol]
   Genes: QQQ90106_1 or QQQ90218_1 or QQQ90768_1 or QQQ90980_1

11. fatty-acid-CoA ligase (dodecanoate transport via vectoral Co-A coupling) (rxn08449_c0), EC 6.2.1.2, 6.2.1.3
   ATP [cytosol] + CoA [cytosol] + H+ [extracellular space] + ddca [extracellular space] → 2 H+ [cytosol] + AMP [cytosol] + PPi [cytosol] + Lauroyl-CoA [cytosol]
   Genes: QQQ90106_1 or QQQ90218_1 or QQQ90768_1 or QQQ90980_1

12. fatty-acid-CoA ligase (tetradecanoate transport via vectoral Co-A coupling) (rxn08450_c0), EC 6.2.1.2, 6.2.1.3
   ATP [cytosol] + CoA [cytosol] + H+ [extracellular space] + Myristic acid [extracellular space] → 2 H+ [cytosol] + AMP [cytosol] + PPi [cytosol] + Myristoyl-CoA [cytosol]
   Genes: QQQ90106_1 or QQQ90218_1 or QQQ90768_1 or QQQ90980_1

13. fatty-acid-CoA ligase (tetradecenoate transport via vectoral Co-A coupling) (rxn08451_c0), EC 6.2.1.2, 6.2.1.3
   ATP [cytosol] + CoA [cytosol] + H+ [extracellular space] + tetradecenoate [extracellular space] → H+ [cytosol] + AMP [cytosol] + PPi [cytosol] + Tetradecenoyl-CoA [cytosol]
   Genes: QQQ90106_1 or QQQ90218_1 or QQQ90768_1 or QQQ90980_1

14. fatty-acid-CoA ligase (hexadecanoate transport via vectoral Co-A coupling) (rxn08452_c0), EC 6.2.1.2, 6.2.1.3
   ATP [cytosol] + CoA [cytosol] + H+ [extracellular space] + Palmitate [extracellular space] → 2 H+ [cytosol] + AMP [cytosol] + PPi [cytosol] + Palmitoyl-CoA [cytosol]
   Genes: QQQ90106_1 or QQQ90218_1 or QQQ90768_1 or QQQ90980_1

15. fatty-acid-CoA ligase (hexadecenoate transport via vectoral Co-A coupling) (rxn08453_c0), EC 6.2.1.2, 6.2.1.3
   ATP [cytosol] + CoA [cytosol] + H+ [extracellular space] + hexadecenoate [extracellular space] → H+ [cytosol] + AMP [cytosol] + PPi [cytosol] + Hexadecenoyl-CoA [cytosol]
   Genes: QQQ90106_1 or QQQ90218_1 or QQQ90768_1 or QQQ90980_1

16. fatty-acid-CoA ligase (octadecanoate transport via vectoral Co-A coupling) (rxn08454_c0), EC 6.2.1.2, 6.2.1.3
   ATP [cytosol] + CoA [cytosol] + H+ [extracellular space] + ocdca [extracellular space] → 2 H+ [cytosol] + AMP [cytosol] + PPi [cytosol] + strcoa [cytosol]
   Genes: QQQ90106_1 or QQQ90218_1 or QQQ90768_1 or QQQ90980_1

17. fatty-acid-CoA ligase (octadecenoate transport via vectoral Co-A coupling) (rxn08455_c0), EC 6.2.1.2, 6.2.1.3
   ATP [cytosol] + CoA [cytosol] + H+ [extracellular space] + octadecenoate [extracellular space] → H+ [cytosol] + AMP [cytosol] + PPi [cytosol] + Octadecenoyl-CoA [cytosol]
   Genes: QQQ90106_1 or QQQ90218_1 or QQQ90768_1 or QQQ90980_1

18. fatty-acid-CoA ligase (hexanoate transport via vectoral Co-A coupling) (rxn08456_c0), EC 6.2.1.2, 6.2.1.3
   ATP [cytosol] + CoA [cytosol] + H+ [extracellular space] + Hexanoate [extracellular space] → 2 H+ [cytosol] + AMP [cytosol] + PPi [cytosol] + Hexanoyl-CoA [cytosol]
   Genes: QQQ90106_1 or QQQ90218_1 or QQQ90768_1 or QQQ90980_1

19. fatty-acid-CoA ligase (octanoate transport via vectoral Co-A coupling) (rxn08457_c0), EC 6.2.1.2, 6.2.1.3
   ATP [cytosol] + CoA [cytosol] + H+ [extracellular space] + octanoate [extracellular space] → 2 H+ [cytosol] + AMP [cytosol] + PPi [cytosol] + Octanoyl-CoA [cytosol]
   Genes: QQQ90106_1 or QQQ90218_1 or QQQ90768_1 or QQQ90980_1

20. octanoyl-CoA ligase (rxn09444_c0), EC 6.2.1.2, 6.2.1.3
   ATP + CoA + octanoate → H+ + AMP + PPi + Octanoyl-CoA  (cytosol)
   Genes: QQQ90106_1 or QQQ90218_1 or QQQ90768_1 or QQQ90980_1

21. fatty-acid--CoA ligase (octadecynoate) (rxn09447_c0), EC 6.2.1.2, 6.2.1.3
   ATP + CoA + octadecynoate → AMP + PPi + Octadecynoyl-CoA  (cytosol)
   Genes: QQQ90106_1 or QQQ90218_1 or QQQ90768_1 or QQQ90980_1

22. acyl-coenzyme A ligase (rxn09449_c0), EC 6.2.1.2, 6.2.1.3
   ATP + CoA + ocdca → H+ + AMP + PPi + strcoa  (cytosol)
   Genes: QQQ90106_1 or QQQ90218_1 or QQQ90768_1 or QQQ90980_1

23. acyl-coenzyme A ligase (rxn09452_c0), EC 6.2.1.2, 6.2.1.3
   ATP + CoA + ddca → H+ + AMP + PPi + Lauroyl-CoA  (cytosol)
   Genes: QQQ90106_1 or QQQ90218_1 or QQQ90768_1 or QQQ90980_1

24. fatty-acid--CoA ligase (decanoate), peroxisomal (rxn09453_c0), EC 6.2.1.2, 6.2.1.3
   ATP + CoA + Decanoate → H+ + AMP + PPi + Decanoyl-CoA  (cytosol)
   Genes: QQQ90106_1 or QQQ90218_1 or QQQ90768_1 or QQQ90980_1

25. fatty-acid--CoA ligase (Iso-C16:1) (rxn10019_c0), EC 6.2.1.2, 6.2.1.3
   ATP + CoA + Fatty acid (Iso-C16:1) ⇌ H+ + AMP + PPi + Iso-C16:1 CoA  (cytosol)
   Genes: QQQ90106_1 or QQQ90218_1 or QQQ90768_1 or QQQ90980_1

26. fatty-acid--CoA ligase (anteiso-C17:1) (rxn10020_c0), EC 6.2.1.2, 6.2.1.3
   ATP + CoA + Fatty acid (Anteiso-C17:1) ⇌ H+ + AMP + PPi + Anteiso-C17:1 CoA  (cytosol)
   Genes: QQQ90106_1 or QQQ90218_1 or QQQ90768_1 or QQQ90980_1

27. fatty-acid--CoA ligase (Iso-C17:1) (rxn10021_c0), EC 6.2.1.2, 6.2.1.3
   ATP + CoA + Fatty acid (Iso-C17:1) ⇌ H+ + AMP + PPi + Iso-C17:1 CoA  (cytosol)
   Genes: QQQ90106_1 or QQQ90218_1 or QQQ90768_1 or QQQ90980_1

28. fatty-acid--CoA ligase (Iso-C14:0) (rxn10404_c0), EC 6.2.1.2, 6.2.1.3
   ATP + CoA + fa1 → AMP + PPi + Iso-C14:0 CoA  (cytosol)
   Genes: QQQ90106_1 or QQQ90218_1 or QQQ90768_1 or QQQ90980_1

29. fatty-acid--CoA ligase (anteiso-C15:0) (rxn10405_c0), EC 6.2.1.2, 6.2.1.3
   ATP + CoA + fa4 → AMP + PPi + Anteiso-C15:0 CoA  (cytosol)
   Genes: QQQ90106_1 or QQQ90218_1 or QQQ90768_1 or QQQ90980_1

30. fatty-acid--CoA ligase (Iso-C15:0) (rxn10406_c0), EC 6.2.1.2, 6.2.1.3
   ATP + CoA + fa3 → AMP + PPi + Iso-C15:0 CoA  (cytosol)
   Genes: QQQ90106_1 or QQQ90218_1 or QQQ90768_1 or QQQ90980_1

31. fatty-acid--CoA ligase (Iso-C16:0) (rxn10407_c0), EC 6.2.1.2, 6.2.1.3
   ATP + CoA + fa6 → AMP + PPi + Iso-C16:0 CoA  (cytosol)
   Genes: QQQ90106_1 or QQQ90218_1 or QQQ90768_1 or QQQ90980_1

32. fatty-acid--CoA ligase (Iso-C17:0) (rxn10409_c0), EC 6.2.1.2, 6.2.1.3
   ATP + CoA + fa11 → AMP + PPi + Iso-C17:0 CoA  (cytosol)
   Genes: QQQ90106_1 or QQQ90218_1 or QQQ90768_1 or QQQ90980_1

33. acyl coa transferase (c18:1(c9)) (rxn12282_c0), EC 6.2.1.2, 6.2.1.3
   ATP + CoA + Oleate → H+ + AMP + PPi + cis-octadec-9-enoyl-coa  (cytosol)
   Genes: QQQ90106_1 or QQQ90218_1 or QQQ90768_1 or QQQ90980_1